Organism: Saccharomyces cerevisiae
Category: Metabolite Pathway / Metabolic

Summary
The biosynthesis of cardiolipin (CL) begins in the endoplasmic reticulum. Glycerone phosphate interacts with an NADPH resulting in the release of NADP and glycerol 3-phosphate. Glycerol 3-phosphate reacts with glycerol-3-phosphate O-acyltransferase resulting in the release of 1-acyl-sn-glycerol 3-phosphate (lysophosphatidic acid or LysoPA). The resulting compound reacts with an acyl-CoA via lysophosphatidate acyltransferase, resulting in the release of a phosphatidic acid (PA or 1,2-diacyl-sn-glycerol 3-phosphate). Phosphatidic acid is transported to the mitochondrial outer membrane. Once in, it gets transported into the mitochondrial inner membrane. The phosphatidic acid reacts with cytidine triphosphate through a phosphatidate cytidyltransferase resulting in the release of a CDP-diacylglycerol (CDP-DG). The resulting compound reacts with a glycerol 3-phosphate through a CDP-diacylglycerol-glycerol-3-phosphate 3-phosphatidyltransferase resulting in the release of cytidine monophosphate and phosphatidylglycerophosphate (PGP). PGP reacts with phosphatidylglycerophosphatase GEP4 resulting in the release of phosphatidylglycerol (PG). PG reacts with a CDP-DG through a cardiolipin synthase resulting in the release of CL and cytidine monophosphate. Cardiolipin remodelling begins with the removal of an acyl chain to form 1-monolysocardiolipin (1-MLCL) via the lipase Cld1p. This is followed by the enzyme Taz1p transferring an acyl chain from a phospholipid (e.g. phosphatidylcholine) to reform cardiolipin.

Reactions
1. Hydrogen Ion + Glycerone phosphate + NADPH => NADP + Glycerol 3-phosphate
2. (2E)-Hexadecenoyl-CoA + Glycerol 3-phosphate => Coenzyme A + 1-palmitoylglycerol 3-phosphate; enzyme: Glycerol-3-phosphate O-acyltransferase (GPT2, SCT1)
3. Palmityl-CoA + 1-palmitoylglycerol 3-phosphate => Coenzyme A + PA(10:0/14:0); enzyme: oleoyl-CoA: lysophosphatidate acyltransferase (LOA1, ALE1, TGL4, SLC1, TGL5)
4. Transport: PA(10:0/14:0) [Mitochondrial Outer Membrane] => PA(10:0/14:0) [Inner Membrane]; transporter: Ups1/Mdm35p heterodimer (UPS1, MDM35)
5. Transport: PA(10:0/14:0) [Endoplasmic Reticulum] => PA(10:0/14:0) [Mitochondrial Outer Membrane]; transporter: ERMES COMPLEX (MMM1, MDM12, MDM10, MDM34)
6. PA(10:0/14:0) + Cytidine triphosphate + Hydrogen Ion => CDP-DG(10:0/14:0) + Pyrophosphate; enzyme: Phosphatidate cytidylyltransferase (CDS1, TAM41); EC 2.7.7.41
7. CDP-DG(10:0/14:0) + Glycerol 3-phosphate => Cytidine monophosphate + PGP(16:0/16:0) + Hydrogen Ion; enzyme: CDP-diacylglycerol--glycerol-3-phosphate 3-phosphatidyltransferase (PGS1); EC 2.7.8.5
8. Water + PGP(16:0/16:0) => PG(16:0/16:0) + Phosphate; enzyme: Phosphatidylglycerophosphatase GEP4, mitochondrial (GEP4); EC 3.1.3.27
9. PG(16:0/16:0) + CDP-DG(16:0/16:0) => Cytidine monophosphate + Hydrogen Ion + CL(10:0/14:0/14:1(11Z)/22:1(11Z)); enzyme: Cardiolipin synthase (CMP-forming) (CRD1); EC 2.7.8.41
10. CL(10:0/14:0/14:1(11Z)/22:1(11Z)) => CL(10:0/14:0/14:1(11Z)/22:1(11Z)) (the change is not specified)
11. CL(10:0/14:0/14:1(11Z)/22:1(11Z)) => 1-MLCL(0:0/16:0/16:0/16:0); enzyme: lipase Cldp1 (CENPK1137D_3078)
12. 1-MLCL(0:0/16:0/16:0/16:0) => 2-MLCL(16:0/16:0/16:0/0:0)
13. 2-MLCL(16:0/16:0/16:0/0:0) => 2-MLCL(16:0/16:0/16:0/0:0) (the change is not specified)
14. 2-MLCL(16:0/16:0/16:0/0:0) => CL(10:0/14:0/14:1(11Z)/22:1(11Z)); enzyme: transacylase Taz1p (CENPK1137D_1833)

Proteins
Glycerol-3-phosphate O-acyltransferase 2 (GPT2, P36148); Glycerol-3-phosphate O-acyltransferase 1 (SCT1, P32784); acyl-CoA:lyso-phospholipid acyltransferase (ALE1, Q08548); Probable 1-acyl-sn-glycerol-3-phosphate acyltransferase (SLC1, P33333); Lipase 4 (TGL4, P36165); Lysophosphatidic acid:oleoyl-CoA acyltransferase 1 (LOA1, Q06508); Lipase 5 (TGL5, Q12043); CDP-diacylglycerol--glycerol-3-phosphate 3-phosphatidyltransferase (PGS1, P25578); Phosphatidate cytidylyltransferase, mitochondrial (TAM41, P53230); Phosphatidylglycerophosphatase GEP4, mitochondrial (GEP4, P38812); Protein UPS1, mitochondrial (UPS1, Q05776); Mitochondrial distribution and morphology protein 34 (MDM34, P53083); Phosphatidate cytidylyltransferase (CDS1, P38221); Mitochondrial distribution and morphology protein 35 (MDM35, O60200); Maintenance of mitochondrial morphology protein 1 (MMM1, P41800); Mitochondrial distribution and morphology protein 10 (MDM10, P18409); Mitochondrial distribution and morphology protein 12 (MDM12, Q92328); Cardiolipin synthase (CMP-forming) (CRD1, Q07560); lipase Cldp1 (CENPK1137D_3078, N1P9W4); transacylase Taz1p (CENPK1137D_1833, N1NWI7)

Metabolites
(2E)-Hexadecenoyl-CoA; 1-MLCL(0:0/16:0/16:0/16:0); 1-palmitoylglycerol 3-phosphate; 2-MLCL(16:0/16:0/16:0/0:0); CDP-DG(10:0/14:0); CDP-DG(16:0/16:0); CL(10:0/14:0/14:1(11Z)/22:1(11Z)); Coenzyme A; Cytidine monophosphate; Cytidine triphosphate; Glycerol 3-phosphate; Glycerone phosphate; Hydrogen Ion; NADP; NADPH; PA(10:0/14:0); PG(16:0/16:0); PGP(16:0/16:0); Palmityl-CoA; Phosphate; Pyrophosphate; Water

References
PMID 8196651, PMID 7961476, PMID 15210723, PMID 7476212, PMID 8789261, PMID 9169874, PMID 11544256, PMID 8196765, PMID 24374639, PMID 7608137, PMID 1332308, PMID 8972579, PMID 8203164

Pathway: Cardiolipin Biosynthesis CL(10:0/14:0/14:1(11Z)/22:1(11Z)) (SMP0003232, PW004030)